Inositol phosphate metabolism - Ochrobactrum sp. BTU1
KEGG pathway occ00562
Organism: Ochrobactrum sp. BTU1 (Prokaryotes > Bacteria > Alphaproteobacteria > Ochrobactrum)
Projected from a reference pathway through KEGG orthologs, so not all of it need apply to this organism.
Only part of this genome's gene assignments is listed here.
Class: Metabolism > Carbohydrate metabolism

Reactions
  myo-Inositol <=> 2,4,6/3,5-Pentahydroxycyclohexanone. myo-Inositol + NAD+ <=> 2,4,6/3,5-Pentahydroxycyclohexanone + NADH + H+ (R01183, EC 1.1.1.18). Catalysed by myo-inositol 2-dehydrogenase / D-chiro-inositol 1-dehydrogenase: iolG (KMS41_15570), KMS41_16855.
  2,4,6/3,5-Pentahydroxycyclohexanone <=> 3D-3,5/4-Trihydroxycyclohexane-1,2-dione. 2,4,6/3,5-Pentahydroxycyclohexanone <=> 3D-3,5/4-Trihydroxycyclohexane-1,2-dione + H2O (R02782, EC 4.2.1.44). Catalysed by inosose dehydratase: iolE (KMS41_15590).
  3D-3,5/4-Trihydroxycyclohexane-1,2-dione => 5-Deoxy-D-glucuronate. 3D-3,5/4-Trihydroxycyclohexane-1,2-dione + H2O <=> 5-Deoxy-D-glucuronate (R08603, EC 3.7.1.22). Catalysed by 3D-(3,5/4)-trihydroxycyclohexane-1,2-dione acylhydrolase (decyclizing): iolD (KMS41_15585).
  2-Deoxy-5-keto-D-gluconic acid => 2-Deoxy-5-keto-D-gluconic acid 6-phosphate. 2-Deoxy-5-keto-D-gluconic acid + ATP <=> 2-Deoxy-5-keto-D-gluconic acid 6-phosphate + ADP (R05661, EC 2.7.1.92). Catalysed by 5-dehydro-2-deoxygluconokinase: iolC (KMS41_15580).
  Glycerone phosphate => D-Glyceraldehyde 3-phosphate. D-Glyceraldehyde 3-phosphate <=> Glycerone phosphate (R01015, EC 5.3.1.1). Catalysed by triosephosphate isomerase (TIM): tpiA (KMS41_05695).
  1D-chiro-Inositol <=> 1-Keto-D-chiro-inositol. 1D-chiro-Inositol + NAD+ <=> 1-Keto-D-chiro-inositol + NADH + H+ (R09951, EC 1.1.1.369). Catalysed by myo-inositol 2-dehydrogenase / D-chiro-inositol 1-dehydrogenase: iolG, KMS41_16855.
